One subsystem of G2R10 (sirno/niche_expansion_data), a genome-scale metabolic model of an organism or community that the file does not name: 63 reactions and 37 genes.
The model file names no subsystems; reactions are grouped by the subsystem or pathway that their identifiers have in BiGG, VMH, KEGG or MetaCyc, so a group may be only a fragment of its pathway.

1. Acyl-CoA dehydrogenase (butanoyl-CoA), EC 1.3.99.3
   Butanoyl-CoA + FAD <-> Crotonoyl-CoA + FADH2  (cytosol)
   Genes: SEED_fig_6666666_304743_peg_1655 or SEED_fig_6666666_304743_peg_710

2. 3-hydroxyacyl-CoA dehydratase (3-hydroxybutanoyl-CoA), EC 4.2.1.55
   (S)-3-Hydroxybutanoyl-CoA <-> Crotonoyl-CoA + H2O  (cytosol)
   Genes: SEED_fig_6666666_304743_peg_1828 or SEED_fig_6666666_304743_peg_2845 or SEED_fig_6666666_304743_peg_3750 or SEED_fig_6666666_304743_peg_4117 or SEED_fig_6666666_304743_peg_456

3. Acyl-CoA dehydrogenase (hexanoyl-CoA), EC 1.3.99.3
   FAD + Hexanoyl-CoA (n-C6:0CoA) <-> FADH2 + Trans-Hex-2-enoyl-CoA  (cytosol)
   Genes: SEED_fig_6666666_304743_peg_1655 or SEED_fig_6666666_304743_peg_710

4. 3-hydroxyacyl-CoA dehydratase (3-hydroxyhexanoyl-CoA), EC 4.2.1.74
   (S)-3-Hydroxyhexanoyl-CoA <-> H2O + Trans-Hex-2-enoyl-CoA  (cytosol)
   Genes: SEED_fig_6666666_304743_peg_1828 or SEED_fig_6666666_304743_peg_2845 or SEED_fig_6666666_304743_peg_3750 or SEED_fig_6666666_304743_peg_4117 or SEED_fig_6666666_304743_peg_456

5. Acyl-CoA dehydrogenase (octanoyl-CoA), EC 1.3.99.3
   FAD + Octanoyl-CoA (n-C8:0CoA) <-> FADH2 + Trans-Oct-2-enoyl-CoA  (cytosol)
   Genes: SEED_fig_6666666_304743_peg_1655 or SEED_fig_6666666_304743_peg_710

6. 3-hydroxyacyl-CoA dehydratase (3-hydroxyoctanoyl-CoA), EC 4.2.1.74
   (S)-3-Hydroxyoctanoyl-CoA <-> H2O + Trans-Oct-2-enoyl-CoA  (cytosol)
   Genes: SEED_fig_6666666_304743_peg_1828 or SEED_fig_6666666_304743_peg_2845 or SEED_fig_6666666_304743_peg_3750 or SEED_fig_6666666_304743_peg_4117 or SEED_fig_6666666_304743_peg_456

7. Acyl-CoA dehydrogenase (dodecanoyl-CoA), EC 1.3.99.3
   Dodecanoyl-CoA (n-C12:0CoA) + FAD -> Trans-Dodec-2-enoyl-CoA + FADH2  (cytosol)
   Genes: SEED_fig_6666666_304743_peg_1655 or SEED_fig_6666666_304743_peg_710

8. 3-hydroxyacyl-CoA dehydratase (3-hydroxydodecanoyl-CoA), EC 4.2.1.74
   (S)-3-Hydroxydodecanoyl-CoA <-> Trans-Dodec-2-enoyl-CoA + H2O  (cytosol)
   Genes: SEED_fig_6666666_304743_peg_1828 or SEED_fig_6666666_304743_peg_2845 or SEED_fig_6666666_304743_peg_3750 or SEED_fig_6666666_304743_peg_4117 or SEED_fig_6666666_304743_peg_456

9. Acyl-CoA dehydrogenase (tetradecanoyl-CoA), EC 1.3.99.3
   FAD + Tetradecanoyl-CoA (n-C14:0CoA) <-> FADH2 + Trans-Tetradec-2-enoyl-CoA  (cytosol)
   Genes: SEED_fig_6666666_304743_peg_1655 or SEED_fig_6666666_304743_peg_710

10. 3-cis-2-trans-enoyl-CoA isomerase, EC 5.3.3.8
   Tetradecenoyl-CoA (n-C14:1CoA) <-> Trans-Tetradec-2-enoyl-CoA  (cytosol)
   Genes: SEED_fig_6666666_304743_peg_1313 or SEED_fig_6666666_304743_peg_1828 or SEED_fig_6666666_304743_peg_2845 or SEED_fig_6666666_304743_peg_4117

11. 3-hydroxyacyl-CoA dehydratase (3-hydroxytetradecanoyl-CoA), EC 4.2.1.74
   (S)-3-Hydroxytetradecanoyl-CoA <-> H2O + Trans-Tetradec-2-enoyl-CoA  (cytosol)
   Genes: SEED_fig_6666666_304743_peg_1828 or SEED_fig_6666666_304743_peg_2845 or SEED_fig_6666666_304743_peg_3750 or SEED_fig_6666666_304743_peg_4117 or SEED_fig_6666666_304743_peg_456

12. Acyl-CoA dehydrogenase (octadecanoyl-CoA)
   FAD + Stearoyl-CoA (n-C18:0CoA) <-> FADH2 + Trans-Octadec-2-enoyl-CoA  (cytosol)
   Genes: SEED_fig_6666666_304743_peg_1655

13. 3-cis-2-trans-enoyl-CoA isomerase, EC 5.3.3.8
   Octadecenoyl-CoA (n-C18:1CoA) <-> Trans-Octadec-2-enoyl-CoA  (cytosol)
   Genes: SEED_fig_6666666_304743_peg_1313 or SEED_fig_6666666_304743_peg_1828 or SEED_fig_6666666_304743_peg_2845 or SEED_fig_6666666_304743_peg_4117

14. 3-hydroxyacyl-CoA dehydratase (3-hydroxyoctadecanoyl-CoA), EC 4.2.1.134
   (S)-3-Hydroxyoctadecanoyl-CoA <-> H2O + Trans-Octadec-2-enoyl-CoA  (cytosol)
   Genes: SEED_fig_6666666_304743_peg_1828 or SEED_fig_6666666_304743_peg_2845 or SEED_fig_6666666_304743_peg_3750 or SEED_fig_6666666_304743_peg_4117

15. 3-cis-2-trans-enoyl-CoA isomerase, EC 5.3.3.8
   Hexadecenoyl-CoA (n-C16:1CoA) <-> Trans-Hexadec-2-enoyl-CoA  (cytosol)
   Genes: SEED_fig_6666666_304743_peg_1313 or SEED_fig_6666666_304743_peg_1828 or SEED_fig_6666666_304743_peg_2845 or SEED_fig_6666666_304743_peg_4117

16. Acyl-CoA dehydrogenase (hexadecanoyl-CoA), EC 1.3.99.3
   FAD + Palmitoyl-CoA (n-C16:0CoA) <-> FADH2 + Trans-Hexadec-2-enoyl-CoA  (cytosol)
   Genes: SEED_fig_6666666_304743_peg_1655 or SEED_fig_6666666_304743_peg_710

17. 3-hydroxyacyl-CoA dehydratase (3-hydroxyhexadecanoyl-CoA), EC 4.2.1.74
   (S)-3-Hydroxyhexadecanoyl-CoA <-> H2O + Trans-Hexadec-2-enoyl-CoA  (cytosol)
   Genes: SEED_fig_6666666_304743_peg_1828 or SEED_fig_6666666_304743_peg_2845 or SEED_fig_6666666_304743_peg_3750 or SEED_fig_6666666_304743_peg_4117 or SEED_fig_6666666_304743_peg_456

18. Acetyl-CoA C-acetyltransferase, EC 2.3.1.9
   2 Acetyl-CoA <-> Acetoacetyl-CoA + CoA  (cytosol)
   Genes: SEED_fig_6666666_304743_peg_2846 or SEED_fig_6666666_304743_peg_3751

19. 3-hydroxyacyl-CoA dehydrogenase (acetoacetyl-CoA), EC 1.1.1.35
   Acetoacetyl-CoA + H+ + NADH <-> (S)-3-Hydroxybutanoyl-CoA + NAD+  (cytosol)
   Genes: SEED_fig_6666666_304743_peg_2845 or SEED_fig_6666666_304743_peg_3750

20. 3-hydroxyacyl-CoA dehydrogenase (acetoacetyl-CoA), EC 1.1.1.35
   (S)-3-Hydroxybutanoyl-CoA + NAD+ -> Acetoacetyl-CoA + H+ + NADH  (cytosol)
   Genes: SEED_fig_6666666_304743_peg_1313 or SEED_fig_6666666_304743_peg_2845 or SEED_fig_6666666_304743_peg_3750 or SEED_fig_6666666_304743_peg_398

21. 3-ketoacyl-CoA thiolase, EC 2.3.1.9
   Acetoacetyl-CoA + CoA -> 2 Acetyl-CoA  (cytosol)
   Genes: SEED_fig_6666666_304743_peg_2846 or SEED_fig_6666666_304743_peg_3751

22. Acetyl-CoA C-acyltransferase (butanoyl-CoA) (r), EC 2.3.1.9
   Acetyl-CoA + Butanoyl-CoA <-> 3-Oxohexanoyl-CoA + CoA  (cytosol)
   Genes: SEED_fig_6666666_304743_peg_2846 or SEED_fig_6666666_304743_peg_3751

23. 3-hydroxyacyl-CoA dehydrogenase (3-oxohexanoyl-CoA), EC 1.1.1.35
   3-Oxohexanoyl-CoA + H+ + NADH <-> (S)-3-Hydroxyhexanoyl-CoA + NAD+  (cytosol)
   Genes: SEED_fig_6666666_304743_peg_2845 or SEED_fig_6666666_304743_peg_3750

24. 3-hydroxyacyl-CoA dehydrogenase (3-oxohexanoyl-CoA), EC 1.1.1.35
   (S)-3-Hydroxyhexanoyl-CoA + NAD+ -> 3-Oxohexanoyl-CoA + H+ + NADH  (cytosol)
   Genes: SEED_fig_6666666_304743_peg_1313 or SEED_fig_6666666_304743_peg_2845 or SEED_fig_6666666_304743_peg_3750 or SEED_fig_6666666_304743_peg_398

25. Acetyl-CoA C-acyltransferase (hexanoyl-CoA) (r), EC 2.3.1.9
   Acetyl-CoA + Hexanoyl-CoA (n-C6:0CoA) <-> 3-Oxooctanoyl-CoA + CoA  (cytosol)
   Genes: SEED_fig_6666666_304743_peg_2846 or SEED_fig_6666666_304743_peg_3751

26. 3-hydroxyacyl-CoA dehydrogenase (3-oxooctanoyl-CoA), EC 1.1.1.35
   3-Oxooctanoyl-CoA + H+ + NADH <-> (S)-3-Hydroxyoctanoyl-CoA + NAD+  (cytosol)
   Genes: SEED_fig_6666666_304743_peg_2845 or SEED_fig_6666666_304743_peg_3750

27. 3-hydroxyacyl-CoA dehydrogenase (3-oxooctanoyl-CoA), EC 1.1.1.35
   (S)-3-Hydroxyoctanoyl-CoA + NAD+ -> 3-Oxooctanoyl-CoA + H+ + NADH  (cytosol)
   Genes: SEED_fig_6666666_304743_peg_1313 or SEED_fig_6666666_304743_peg_2845 or SEED_fig_6666666_304743_peg_3750 or SEED_fig_6666666_304743_peg_398

28. Acetyl-CoA C-acyltransferase (octanoyl-CoA) (r), EC 2.3.1.9
   Acetyl-CoA + Octanoyl-CoA (n-C8:0CoA) <-> 3-Oxodecanoyl-CoA + CoA  (cytosol)
   Genes: SEED_fig_6666666_304743_peg_2846 or SEED_fig_6666666_304743_peg_3751

29. 3-hydroxyacyl-CoA dehydrogenase (3-oxodecanoyl-CoA), EC 1.1.1.35
   3-Oxodecanoyl-CoA + H+ + NADH <-> (S)-3-Hydroxydecanoyl-CoA + NAD+  (cytosol)
   Genes: SEED_fig_6666666_304743_peg_2845 or SEED_fig_6666666_304743_peg_3750

30. 3-hydroxyacyl-CoA dehydratase (3-hydroxydecanoyl-CoA), EC 4.2.1.74
   (S)-3-Hydroxydecanoyl-CoA <-> Trans-Dec-2-enoyl-CoA + H2O  (cytosol)
   Genes: SEED_fig_6666666_304743_peg_1828 or SEED_fig_6666666_304743_peg_2845 or SEED_fig_6666666_304743_peg_3750 or SEED_fig_6666666_304743_peg_4117 or SEED_fig_6666666_304743_peg_456

31. Acyl-CoA dehydrogenase (decanoyl-CoA), EC 1.3.99.3
   Decanoyl-CoA (n-C10:0CoA) + FAD <-> Trans-Dec-2-enoyl-CoA + FADH2  (cytosol)
   Genes: SEED_fig_6666666_304743_peg_1655 or SEED_fig_6666666_304743_peg_710

32. 3-hydroxyacyl-CoA dehydrogenase (3-oxodecanoyl-CoA), EC 1.1.1.35
   (S)-3-Hydroxydecanoyl-CoA + NAD+ -> 3-Oxodecanoyl-CoA + H+ + NADH  (cytosol)
   Genes: SEED_fig_6666666_304743_peg_1313 or SEED_fig_6666666_304743_peg_2845 or SEED_fig_6666666_304743_peg_3750 or SEED_fig_6666666_304743_peg_398

33. Acetyl-CoA C-acyltransferase (dodecanoyl-CoA) (r), EC 2.3.1.9
   Acetyl-CoA + Dodecanoyl-CoA (n-C12:0CoA) <-> 3-Oxotetradecanoyl-CoA + CoA  (cytosol)
   Genes: SEED_fig_6666666_304743_peg_2846 or SEED_fig_6666666_304743_peg_3751

34. 3-hydroxyacyl-CoA dehydrogenase (3-oxotetradecanoyl-CoA), EC 1.1.1.35
   3-Oxotetradecanoyl-CoA + H+ + NADH <-> (S)-3-Hydroxytetradecanoyl-CoA + NAD+  (cytosol)
   Genes: SEED_fig_6666666_304743_peg_2845 or SEED_fig_6666666_304743_peg_3750

35. 3-hydroxyacyl-CoA dehydrogenase (3-oxotetradecanoyl-CoA), EC 1.1.1.35
   (S)-3-Hydroxytetradecanoyl-CoA + NAD+ -> 3-Oxotetradecanoyl-CoA + H+ + NADH  (cytosol)
   Genes: SEED_fig_6666666_304743_peg_1313 or SEED_fig_6666666_304743_peg_2845 or SEED_fig_6666666_304743_peg_3750 or SEED_fig_6666666_304743_peg_398

36. Acetyl-CoA C-acyltransferase (tetradecanoyl-CoA) (r), EC 2.3.1.9
   Acetyl-CoA + Tetradecanoyl-CoA (n-C14:0CoA) <-> 3-Oxohexadecanoyl-CoA + CoA  (cytosol)
   Genes: SEED_fig_6666666_304743_peg_2846 or SEED_fig_6666666_304743_peg_3751

37. 3-hydroxyacyl-CoA dehydrogenase (3-oxohexadecanoyl-CoA), EC 1.1.1.35
   3-Oxohexadecanoyl-CoA + H+ + NADH <-> (S)-3-Hydroxyhexadecanoyl-CoA + NAD+  (cytosol)
   Genes: SEED_fig_6666666_304743_peg_2845 or SEED_fig_6666666_304743_peg_3750

38. 3-hydroxyacyl-CoA dehydrogenase (3-oxohexadecanoyl-CoA), EC 1.1.1.35
   (S)-3-Hydroxyhexadecanoyl-CoA + NAD+ -> 3-Oxohexadecanoyl-CoA + H+ + NADH  (cytosol)
   Genes: SEED_fig_6666666_304743_peg_1313 or SEED_fig_6666666_304743_peg_2845 or SEED_fig_6666666_304743_peg_3750 or SEED_fig_6666666_304743_peg_398

39. Acetyl-CoA acyltransferase (hexadecanoyl-CoA), (r)
   3-Oxooctadecanoyl-CoA + CoA <-> Acetyl-CoA + Palmitoyl-CoA (n-C16:0CoA)  (cytosol)
   Genes: SEED_fig_6666666_304743_peg_2846 or SEED_fig_6666666_304743_peg_3751

40. Acetyl-CoA carboxylase, EC 6.4.1.2
   Acetyl-CoA + ATP + Bicarbonate -> ADP + H+ + Malonyl-CoA + Phosphate  (cytosol)
   Genes: SEED_fig_6666666_304743_peg_3839 or (SEED_fig_6666666_304743_peg_1667 and SEED_fig_6666666_304743_peg_813) or (SEED_fig_6666666_304743_peg_1667 and SEED_fig_6666666_304743_peg_4262 and SEED_fig_6666666_304743_peg_4263) or (SEED_fig_6666666_304743_peg_1667 and SEED_fig_6666666_304743_peg_1857 and SEED_fig_6666666_304743_peg_4262 and SEED_fig_6666666_304743_peg_4263) or (SEED_fig_6666666_304743_peg_1667 and SEED_fig_6666666_304743_peg_4262 and SEED_fig_6666666_304743_peg_4263 and SEED_fig_6666666_304743_peg_813)

41. Malonyl-CoA-ACP transacylase, EC 2.3.1.86
   Acyl carrier protein + Malonyl-CoA <-> CoA + Malonyl-[acyl-carrier protein]  (cytosol)
   Genes: SEED_fig_6666666_304743_peg_338 or (SEED_fig_6666666_304743_peg_336 and SEED_fig_6666666_304743_peg_338)

42. Fatty acid biosynthesis (n-C12:0)
   Acetoacetyl-ACP + 14 H+ + 4 Malonyl-[acyl-carrier protein] + 10 NADPH -> 4 Acyl carrier protein + 4 CO2 + Dodecanoyl-ACP (n-C12:0ACP) + 5 H2O + 10 NADP+  (cytosol)
   Genes: (SEED_fig_6666666_304743_peg_135 and SEED_fig_6666666_304743_peg_1851 and SEED_fig_6666666_304743_peg_337) or (SEED_fig_6666666_304743_peg_135 and SEED_fig_6666666_304743_peg_335 and SEED_fig_6666666_304743_peg_337) or (SEED_fig_6666666_304743_peg_1672 and SEED_fig_6666666_304743_peg_1851 and SEED_fig_6666666_304743_peg_337) or (SEED_fig_6666666_304743_peg_1672 and SEED_fig_6666666_304743_peg_335 and SEED_fig_6666666_304743_peg_337)

43. Acetyl-CoA ACP transacylase, EC 2.3.1.86
   Acyl carrier protein + Acetyl-CoA <-> Acetyl-ACP + CoA  (cytosol)
   Genes: SEED_fig_6666666_304743_peg_1851 or SEED_fig_6666666_304743_peg_339 or SEED_fig_6666666_304743_peg_3601 or SEED_fig_6666666_304743_peg_71 or (SEED_fig_6666666_304743_peg_336 and SEED_fig_6666666_304743_peg_339)

44. Beta-ketoacyl-ACP synthase, EC 2.3.1.86
   Acetyl-ACP + H+ + Malonyl-[acyl-carrier protein] -> Acyl carrier protein + Acetoacetyl-ACP + CO2  (cytosol)
   Genes: SEED_fig_6666666_304743_peg_1851 or SEED_fig_6666666_304743_peg_335 or SEED_fig_6666666_304743_peg_3601 or SEED_fig_6666666_304743_peg_71 or SEED_fig_6666666_304743_peg_74 or (SEED_fig_6666666_304743_peg_3601 and SEED_fig_6666666_304743_peg_71)

45. Fatty acid biosynthesis (n-C14:0)
   Acetoacetyl-ACP + 17 H+ + 5 Malonyl-[acyl-carrier protein] + 12 NADPH -> 5 Acyl carrier protein + 5 CO2 + 6 H2O + Myristoyl-ACP (n-C14:0ACP) + 12 NADP+  (cytosol)
   Genes: (SEED_fig_6666666_304743_peg_3667 and SEED_fig_6666666_304743_peg_74) or (SEED_fig_6666666_304743_peg_135 and SEED_fig_6666666_304743_peg_1851 and SEED_fig_6666666_304743_peg_337) or (SEED_fig_6666666_304743_peg_135 and SEED_fig_6666666_304743_peg_335 and SEED_fig_6666666_304743_peg_337) or (SEED_fig_6666666_304743_peg_1672 and SEED_fig_6666666_304743_peg_1851 and SEED_fig_6666666_304743_peg_337) or (SEED_fig_6666666_304743_peg_1672 and SEED_fig_6666666_304743_peg_335 and SEED_fig_6666666_304743_peg_337)

46. Phosphatidic acid synthase (Ecoli)
   Glycerol 3-phosphate + 0.14 Cis-hexadec-9-enoyl-[acyl-carrier protein] (n-C16:1) + 0.04 Myristoyl-ACP (n-C14:0ACP) + Cis-octadec-11-enoyl-[acyl-carrier protein] (n-C18:1) + 0.72 Palmitoyl-ACP (n-C16:0ACP) + 0.1 Cis-tetradec-7-enoyl-[acyl-carrier protein] (n-C14:1) -> 2 Acyl carrier protein + 0.02 Phosphatidate (E.coli)  (cytosol)
   Genes: SEED_fig_6666666_304743_peg_2355 and SEED_fig_6666666_304743_peg_4203

47. CDP-Diacylglycerol synthetase (Ecoli)
   CTP + H+ + 0.02 Phosphatidate (E.coli) <-> Diphosphate + 0.02 CDPdiacylglycerol (E coli)  (cytosol)
   Genes: SEED_fig_6666666_304743_peg_1678

48. Phosphatidylglycerol synthase (Ecoli)
   Glycerol 3-phosphate + 0.02 CDPdiacylglycerol (E coli) <-> CMP + H+ + 0.02 Phosphatidylglycerophosphate (Ecoli)  (cytosol)
   Genes: SEED_fig_6666666_304743_peg_3880

49. Phosphatidylglycerol phosphate phosphatase (Ecoli), EC 3.1.3.27
   H2O + 0.02 Phosphatidylglycerophosphate (Ecoli) -> Phosphate + 0.02 Phosphatidylglycerol (Ecoli)  (cytosol)
   Genes: SEED_fig_6666666_304743_peg_2940

50. Phosphatidylserine syntase (Ecoli)
   L-Serine + 0.02 CDPdiacylglycerol (E coli) <-> CMP + H+ + 0.02 Phosphatidylserine (Ecoli)  (cytosol)
   Genes: SEED_fig_6666666_304743_peg_3836

51. Phosphatidylserine decarboxylase (Ecoli), EC 4.1.1.65
   H+ + 0.02 Phosphatidylserine (Ecoli) -> CO2 + 0.02 Phosphatidylethanolamine (ecoli)  (cytosol)
   Genes: SEED_fig_6666666_304743_peg_1376

52. Fatty acid biosynthesis (n-C14:1)
   Acetoacetyl-ACP + 16 H+ + 5 Malonyl-[acyl-carrier protein] + 11 NADPH -> 5 Acyl carrier protein + 5 CO2 + 6 H2O + 11 NADP+ + Cis-tetradec-7-enoyl-[acyl-carrier protein] (n-C14:1)  (cytosol)
   Genes: SEED_fig_6666666_304743_peg_135 and SEED_fig_6666666_304743_peg_1672 and SEED_fig_6666666_304743_peg_1851 and SEED_fig_6666666_304743_peg_337

53. Fatty acid biosynthesis (n-C16:0)
   Acetoacetyl-ACP + 20 H+ + 6 Malonyl-[acyl-carrier protein] + 14 NADPH -> 6 Acyl carrier protein + 6 CO2 + 7 H2O + 14 NADP+ + Palmitoyl-ACP (n-C16:0ACP)  (cytosol)
   Genes: (SEED_fig_6666666_304743_peg_3667 and SEED_fig_6666666_304743_peg_74) or (SEED_fig_6666666_304743_peg_135 and SEED_fig_6666666_304743_peg_1851 and SEED_fig_6666666_304743_peg_337) or (SEED_fig_6666666_304743_peg_135 and SEED_fig_6666666_304743_peg_335 and SEED_fig_6666666_304743_peg_337) or (SEED_fig_6666666_304743_peg_1672 and SEED_fig_6666666_304743_peg_1851 and SEED_fig_6666666_304743_peg_337) or (SEED_fig_6666666_304743_peg_1672 and SEED_fig_6666666_304743_peg_335 and SEED_fig_6666666_304743_peg_337)

54. Fatty acid biosynthesis (n-C16:1)
   Acetoacetyl-ACP + 19 H+ + 6 Malonyl-[acyl-carrier protein] + 13 NADPH -> 6 Acyl carrier protein + 6 CO2 + 7 H2O + Cis-hexadec-9-enoyl-[acyl-carrier protein] (n-C16:1) + 13 NADP+  (cytosol)
   Genes: SEED_fig_6666666_304743_peg_135 and SEED_fig_6666666_304743_peg_1672 and SEED_fig_6666666_304743_peg_1851 and SEED_fig_6666666_304743_peg_337

55. Fatty acid biosynthesis (n-C18:1)
   Acetoacetyl-ACP + 22 H+ + 7 Malonyl-[acyl-carrier protein] + 15 NADPH -> 7 Acyl carrier protein + 7 CO2 + 8 H2O + 15 NADP+ + Cis-octadec-11-enoyl-[acyl-carrier protein] (n-C18:1)  (cytosol)
   Genes: (SEED_fig_6666666_304743_peg_3667 and SEED_fig_6666666_304743_peg_74) or (SEED_fig_6666666_304743_peg_135 and SEED_fig_6666666_304743_peg_1672 and SEED_fig_6666666_304743_peg_1851 and SEED_fig_6666666_304743_peg_335 and SEED_fig_6666666_304743_peg_337)

56. 3-hydroxy-myristoyl-ACP synthesis
   Dodecanoyl-ACP (n-C12:0ACP) + 2 H+ + Malonyl-[acyl-carrier protein] + NADPH -> (R)-3-Hydroxytetradecanoyl-[acyl-carrier protein] + Acyl carrier protein + CO2 + NADP+  (cytosol)
   Genes: (SEED_fig_6666666_304743_peg_1851 and SEED_fig_6666666_304743_peg_337) or (SEED_fig_6666666_304743_peg_335 and SEED_fig_6666666_304743_peg_337) or (SEED_fig_6666666_304743_peg_3601 and SEED_fig_6666666_304743_peg_71) or (SEED_fig_6666666_304743_peg_3601 and SEED_fig_6666666_304743_peg_3667 and SEED_fig_6666666_304743_peg_71) or (SEED_fig_6666666_304743_peg_3601 and SEED_fig_6666666_304743_peg_71 and SEED_fig_6666666_304743_peg_864)

57. Beta-ketoacyl-ACP synthase (2), EC 2.3.1.180
   Acetyl-CoA + H+ + Malonyl-[acyl-carrier protein] -> Acetoacetyl-ACP + CO2 + CoA  (cytosol)
   Genes: SEED_fig_6666666_304743_peg_339 or SEED_fig_6666666_304743_peg_3601 or SEED_fig_6666666_304743_peg_71 or (SEED_fig_6666666_304743_peg_3601 and SEED_fig_6666666_304743_peg_71)

58. Malonyl-ACP decarboxylase, EC 4.1.1.87
   H+ + Malonyl-[acyl-carrier protein] -> Acetyl-ACP + CO2  (cytosol)
   Genes: SEED_fig_6666666_304743_peg_1851 or SEED_fig_6666666_304743_peg_3601 or SEED_fig_6666666_304743_peg_71

59. Acetyl-CoA C-acyltransferase (decanoyl-CoA) (r), EC 2.3.1.9
   3-Oxododecanoyl-CoA + CoA -> Acetyl-CoA + Decanoyl-CoA (n-C10:0CoA)  (cytosol)
   Genes: SEED_fig_6666666_304743_peg_2846 or SEED_fig_6666666_304743_peg_3751

60. 3-hydroxyacyl-CoA dehydrogenase (3-oxododecanoyl-CoA), EC 1.1.1.35
   3-Oxododecanoyl-CoA + H+ + NADH <-> (S)-3-Hydroxydodecanoyl-CoA + NAD+  (cytosol)
   Genes: SEED_fig_6666666_304743_peg_2845 or SEED_fig_6666666_304743_peg_3750

61. 3-hydroxyacyl-CoA dehydrogenase (3-oxododecanoyl-CoA), EC 1.1.1.35
   (S)-3-Hydroxydodecanoyl-CoA + NAD+ -> 3-Oxododecanoyl-CoA + H+ + NADH  (cytosol)
   Genes: SEED_fig_6666666_304743_peg_1313 or SEED_fig_6666666_304743_peg_2845 or SEED_fig_6666666_304743_peg_3750 or SEED_fig_6666666_304743_peg_398

62. 3-hydroxyacyl-CoA dehydrogenase (3-oxooctadecanoyl-CoA), peroxisomal, EC 1.1.1.35
   3-Oxooctadecanoyl-CoA + H+ + NADH <-> (S)-3-Hydroxyoctadecanoyl-CoA + NAD+  (cytosol)
   Genes: SEED_fig_6666666_304743_peg_2845 or SEED_fig_6666666_304743_peg_3750

63. 3-hydroxyacyl-CoA dehydrogenase (3-oxooctadecanoyl-CoA), EC 1.1.1.35
   (S)-3-Hydroxyoctadecanoyl-CoA + NAD+ -> 3-Oxooctadecanoyl-CoA + H+ + NADH  (cytosol)
   Genes: SEED_fig_6666666_304743_peg_1313 or SEED_fig_6666666_304743_peg_2845 or SEED_fig_6666666_304743_peg_3750

Subsystem: Membrane Lipid Metabolism